Transport of unknown mechanism in an organism or community that the file does not name
Subsystem of 1338_or_mb1_mdr_rdr_dp_mb2_lib_bz_fix (JorgeAEP/JorgeEspejel_MasterThesis), a genome-scale metabolic model of an organism or community that the file does not name. It holds 3 reactions.
The model file names no subsystems; reactions are grouped by the subsystem or pathway that their identifiers have in BiGG, VMH, KEGG or MetaCyc, so a group may be only a fragment of its pathway.

reaction | equation | compartment | EC | gene rule | PMID
Acetamide transport, extracellular | Acetamide [extracellular space] => Acetamide [cytosol] | several | - | - | -
Release of biotin across the basolatral membrane | Biotin [cytosol] <=> Biotin [extracellular space] | several | - | - | -
DH23t | 2,3-Dihydroxybenzoate [cytosol] + H+ [cytosol] => 2,3-dihydroxybenzoate [extracellular space] | several | - | - | -